One subsystem of KBase model GCF_000006845.1, a genome-scale metabolic model of Neisseria gonorrhoeae FA 1090: 7 reactions and 6 genes.
The model file names no subsystems; reactions are grouped by the subsystem or pathway that their identifiers have in BiGG, VMH, KEGG or MetaCyc, so a group may be only a fragment of its pathway.

- H2O [cytosol] + ATP [cytosol] + Cd2+ [cytosol] → ADP [cytosol] + Phosphate [cytosol] + H+ [cytosol] + Cd2+ [extracellular space]. Cadmium-translocating P-type ATPase (EC 3.6.3.3, 3.6.3.46, 3.A.3.-.-), encoded by NGO0579.
- H2O [cytosol] + ATP [cytosol] + Zn2+ [extracellular space] → ADP [cytosol] + Phosphate [cytosol] + Zn2+ [cytosol] + H+ [cytosol]. zinc transport via ABC system (EC 3.A.1.15.-, 7.2.2.s), encoded by NGO0169 and NGO0168 and NGO0170.
- H2O [cytosol] + ATP [cytosol] + Sulfate [extracellular space] → ADP [cytosol] + Phosphate [cytosol] + Sulfate [cytosol] + H+ [cytosol]. sulfate-transporting ATPase (EC 3.6.3.25), encoded by NGO0445 and NGO0446.
- Sulfate + H+ → 2 O2 + H2S in the cytosol. Hydrogen sulfide oxidation, no gene assigned.
- H2O [cytosol] + ATP [cytosol] + fe3 [extracellular space] → ADP [cytosol] + Phosphate [cytosol] + H+ [cytosol] + fe3 [cytosol]. ATP phosphohydrolase (ferric-ion-transporting) (EC 3.6.3.30, 7.2.2.e), no gene assigned.
- H2O [cytosol] + ATP [cytosol] + Hg2+ [cytosol] → ADP [cytosol] + Phosphate [cytosol] + H+ [cytosol] + Hg2+ [extracellular space]. Mercury (Hg+2) ABC transporter, encoded by NGO0579.
- H2O [cytosol] + ATP [cytosol] + H2S2O3 [extracellular space] → ADP [cytosol] + Phosphate [cytosol] + H+ [cytosol] + H2S2O3 [cytosol]. thiosulfate transport via ABC system (EC 3.6.3.25, 7.3.2.d), encoded by NGO0445.

Subsystem: Inorganic Ion Transport and Metabolism